One subsystem of Path2Models BMID000000142777, a genome-scale metabolic model of Yersinia pestis bv. Medievalis (strain Harbin 35): 11 reactions and 8 genes.
The model assigns no subsystems; reactions are grouped by the KEGG pathway of their KEGG reaction, so a group may be only a fragment of its pathway. Arrows are two-way because the pipeline did not curate directions.

1. D-glyceraldehyde-3-phosphate aldose-ketose-isomerase, EC 5.3.1.1
   glycerone phosphate <=> D-glyceraldehyde 3-phosphate  (intracellular)
   Genes: YPC_0247
   KEGG R01015

2. 1D-myo-Inositol 3-phosphate phosphohydrolase, EC 3.1.3.25
   H2O + 1D-myo-inositol 3-phosphate(2-) <=> myo-inositol + phosphate  (intracellular)
   Genes: YPC_3095
   KEGG R01187

3. 1D-myo-Inositol 4-phosphate phosphohydrolase, EC 3.1.3.25
   H2O + 1D-myo-inositol 4-phosphate(2-) <=> myo-inositol + phosphate  (intracellular)
   Genes: YPC_3095
   KEGG R01186

4. 1D-myo-Inositol 1-phosphate phosphohydrolase, EC 3.1.3.25
   H2O + 1D-myo-inositol 1-phosphate(2-) <=> myo-inositol + phosphate  (intracellular)
   Genes: YPC_3095
   KEGG R01185

5. myo-inositol-hexakisphosphate 4-phosphohydrolase, EC 3.1.3.26, 3.1.3.62
   H2O + 1D-myo-inositol hexakisphosphate <=> 1D-myo-inositol 1,2,3,5,6-pentakisphosphate(10-) + phosphate  (intracellular)
   Genes: YPC_1753
   KEGG R03372

6. 2,4,6/3,5-Pentahydroxycyclohexanone hydro-lyase, EC 4.2.1.44
   H(+) + 3D-3,5/4-trihydroxycyclohexane-1,2-dione + H2O <=> 2,4,6/3,5-pentahydroxycyclohexanone  (intracellular)
   Genes: YPC_3291
   KEGG R02782

7. 3D-(3,5/4)-Trihydroxycyclohexane-1,2-dione acylhydrolase (decyclizing), EC 3.7.1.-, 3.7.1.n2
   H(+) + 3D-3,5/4-trihydroxycyclohexane-1,2-dione + H2O <=> H(+) + 5-deoxy-D-glucuronate  (intracellular)
   Genes: YPC_3299
   KEGG R08603

8. 5-Deoxy-glucuranate isomerase, EC 5.3.1.-, 5.3.1.n1
   5-dehydro-2-deoxy-D-gluconate <=> 5-deoxy-D-glucuronate  (intracellular)
   Genes: YPC_3290
   KEGG R08503

9. ATP:5-dehydro-2-deoxy-D-gluconate 6-phosphotransferase, EC 2.7.1.92
   H(+) + 6-phosphonato-5-dehydro-2-deoxy-D-gluconate(3-) + ADP <=> 5-dehydro-2-deoxy-D-gluconate + ATP  (intracellular)
   Genes: YPC_3292
   KEGG R05661

10. 3-Oxopropanoate:NAD+ oxidoreductase (decarboxylating, CoA-acetylating), EC 1.2.1.-, 1.2.1.18, 1.2.1.27
   CoA + 3-oxopropanoate + NAD(+) <=> NADH(2-) + CO(2) + acetyl-CoA(4-)  (intracellular)
   Genes: YPC_3300
   KEGG R00705

11. 3-Oxopropanoate:NADP+ oxidoreductase (decarboxylating, CoA-acetylating), EC 1.2.1.-, 1.2.1.18
   CO(2) + acetyl-CoA(4-) + NADPH <=> CoA + 3-oxopropanoate + NADP(+)  (intracellular)
   Genes: YPC_3300
   KEGG R00706

Subsystem: Inositol phosphate metabolism